One subsystem of 1841867.273 (emmamglass/ProbioticsAndWomensHealth), a genome-scale metabolic model of Merdimmobilis hominis: 7 reactions and 8 genes.
The model file names no subsystems; reactions are grouped by the subsystem or pathway that their identifiers have in BiGG, VMH, KEGG or MetaCyc, so a group may be only a fragment of its pathway.
The model names genes by KEGG entries, such as mhz:Metho_2394. These are probably homologs, not this organism's own genes.

1. L-glutamate:coenzyme F420-0 ligase (GDP-forming), EC 6.3.2.31
   10-[(2S,3S,4R)-5-{[(1S)-1-carboxylatoethyl phosphonato]oxy}-2,3,4-trihydroxypentyl]-8-hydroxy- 2,4-dioxo-2H,3H,4H,10H-pyrimido[4,5-b]quinolin-3-ide + L-Glutamate + GTP → Coenzyme F420-1 + Phosphate + GDP + H+  (cytosol)
   Genes: mhz:Metho_2394

2. L-glutamate:coenzyme F420-1 ligase (GDP-forming), EC 6.3.2.34
   Coenzyme F420-1 + L-Glutamate + GTP → Coenzyme F420 + Phosphate + GDP + H+  (cytosol)
   Genes: mhz:Metho_2394

3. Fructose-Bisphosphate Aldolase, Putative, EC 4.1.2.13
   Glycerone-phosphate + Glyceraldehyde3-phosphate ⇌ D-fructose-1,6-bisphosphate  (cytosol)
   Genes: dov:DSCO28_33870 or cce:Ccel_2222

4. Phosphofructokinase, EC 2.7.1.11
   ATP + D-fructose-6-phosphate ⇌ D-fructose-1,6-bisphosphate + ADP + H+  (cytosol)
   Genes: ral:Rumal_0431 or ccel:CCDG5_0972

5. Fructose-1,6-Bisphosphatase, Putative / D-Fructose-1,6-Bisphosphate 1-Phosphohydrolase, Putative / Fbpase, Putative, EC 3.1.3.11
   H2O + D-fructose-1,6-bisphosphate ⇌ Phosphate + D-fructose-6-phosphate  (cytosol)
   Genes: cno:NT01CX_1512

6. D-Arabino-Hex-3-Ulose-6-Phosphate Isomerase, EC 5.3.1.27
   D-arabino-6-Phospho-hex-3-ulose ⇌ D-fructose-6-phosphate  (cytosol)
   Genes: bang:BBAG_0933

7. Formate dehydrogenase (NADP+), EC 1.17.1.10, 1.2.1.43
   NADP + Formate → NADPH + CO2  (cytosol)
   Genes: psel:GM415_12865

Subsystem: Methane metabolism